KBase model GCF_000279145.1: Valine, leucine and isoleucine degradation
Organism: Melioribacter roseus P3M-2
19 reactions and 9 genes.
The model file names no subsystems; reactions are grouped by the subsystem or pathway that their identifiers have in BiGG, VMH, KEGG or MetaCyc, so a group may be only a fragment of its pathway.

- Dihydrolipoamide + Isobutyryl-CoA <-> CoA + S-(2-Methylpropionyl)-dihydrolipoamide in the cytosol. 2-methylpropanoyl-CoA:enzyme N6-(dihydrolipoyl)lysine S-(2-methylpropanoyl)transferase (EC 2.3.1.168), encoded by MROS_RS11640.
- Lipoamide + 2-Methyl-1-hydroxypropyl-TPP <-> TPP + S-(2-Methylpropionyl)-dihydrolipoamide in the cytosol. rxn07431 (EC 1.2.4.4), encoded by MROS_RS11635.
- TPP + H+ + 3MOP -> CO2 + 2-Methyl-1-hydroxybutyl-TPP in the cytosol. rxn07434 (EC 1.2.4.4), encoded by MROS_RS11635.
- Lipoamide + 2-Methyl-1-hydroxybutyl-TPP <-> TPP + S-(2-Methylbutanoyl)-dihydrolipoamide-E in the cytosol. rxn07435 (EC 1.2.4.4), encoded by MROS_RS11635.
- Lipoamide + 3-Methyl-1-hydroxybutyl-TPP <-> TPP + S-(3-Methylbutanoyl)-dihydrolipoamide-E in the cytosol. rxn07433 (EC 1.2.4.4), encoded by MROS_RS11635.
- TPP + H+ + 3-Methyl-2-oxobutanoate -> CO2 + 2-Methyl-1-hydroxypropyl-TPP in the cytosol. rxn07430 (EC 1.2.4.4), encoded by MROS_RS11635.
- TPP + H+ + 4MOP -> CO2 + 3-Methyl-1-hydroxybutyl-TPP in the cytosol. rxn07432 (EC 1.2.4.4), encoded by MROS_RS11635.
- Dihydrolipoamide + Isovaleryl-CoA <-> CoA + S-(3-Methylbutanoyl)-dihydrolipoamide-E in the cytosol. 3-methylbutanoyl-CoA:enzyme N6-(dihydrolipoyl)lysine S-(3-methylbutanoyl)transferase (EC 2.3.1.168), encoded by MROS_RS11640.
- Dihydrolipoamide + 2-Methylbutyryl-CoA <-> CoA + S-(2-Methylbutanoyl)-dihydrolipoamide-E in the cytosol. (S)-2-methylbutanoyl-CoA:enzyme N6-(dihydrolipoyl)lysine S-(2-methylbutanoyl)transferase (EC 2.3.1.168), encoded by MROS_RS11640.
- HMG-CoA <-> H2O + 3-Methylglutaconyl-CoA in the cytosol. (S)-3-Hydroxy-3-methylglutaryl-CoA hydro-lyase (trans-3-methylglutaconyl-CoA-forming) (EC 4.2.1.18), encoded by MROS_RS14100.
- ATP + H2CO3 + Dimethylacryloyl-CoA <-> ADP + Phosphate + H+ + 3-Methylglutaconyl-CoA in the cytosol. 3-Methylcrotonoyl-CoA:carbon-dioxide ligase (ADP-forming) (EC 6.4.1.4), encoded by MROS_RS14105.
- 2-Oxoglutarate + L-Isoleucine <-> L-Glutamate + 3MOP in the cytosol. L-Isoleucine:2-oxoglutarate aminotransferase (EC 2.6.1.42), encoded by MROS_RS10425.
- 2-Oxoglutarate + L-Valine <-> L-Glutamate + 3-Methyl-2-oxobutanoate in the cytosol. L-Valine:2-oxoglutarate aminotransferase (EC 2.6.1.42, 2.6.1.6), encoded by MROS_RS10425.
- 2-Oxoglutarate + L-Leucine <-> L-Glutamate + 4MOP in the cytosol. L-Leucine:2-oxoglutarate aminotransferase (EC 2.6.1.42, 2.6.1.6, 2.6.1.67), encoded by MROS_RS10425.
- H2O + Methacrylyl-CoA <-> (S)-3-Hydroxyisobutyryl-CoA in the cytosol. (S)-3-Hydroxyisobutyryl-CoA hydro-lyase (EC 4.2.1.17), encoded by MROS_RS09345.
- 2-methyl-3-hydroxy-butyryl-CoA <-> H2O + Tiglyl-CoA in the cytosol. (2S,3S)-3-Hydroxy-2-methylbutanoyl-CoA hydro-liase (EC 4.2.1.17), encoded by MROS_RS09345.
- L-methylmalonyl-CoA <-> D-methylmalonyl-CoA in the cytosol. Methylmalonyl-CoA epimerase (EC 5.1.99.1), encoded by MROS_RS03350.
- L-methylmalonyl-CoA <-> Succinyl-CoA in the cytosol. (R)-Methylmalonyl-CoA CoA-carbonylmutase (EC 5.4.99.2), encoded by MROS_RS03345.
- Acetyl-CoA + Propionyl-CoA <-> CoA + 2-Methylacetoacetyl-CoA in the cytosol. acetyl-CoA:propanoyl-CoA 2-C-acetyltransferase (EC 2.3.1.16, 2.3.1.9), encoded by MROS_RS11360.

Genes: MROS_RS11635, MROS_RS11640, MROS_RS14100, MROS_RS10425, MROS_RS09345, MROS_RS03350, MROS_RS03345, MROS_RS14105, MROS_RS11360